# Metabolic pathways - Enterobacter sp. HK169 (part 5 of 8)
KEGG pathway enhk01100
Organism: Enterobacter sp. HK169 (Prokaryotes > Bacteria > Enterobacteria > Enterobacter)
Derived from the reference map by orthology, which does not show that the pathway is active here.
Only part of this genome's gene assignments is listed here.

Arginine succinyltransferase pathway, arginine => glutamate (module M00879, partly present)
Step 2: N2-Succinyl-L-arginine <=> N2-Succinyl-L-ornithine. Reaction R04189.
Step 3: N2-Succinyl-L-ornithine <=> N-Succinyl-L-glutamate 5-semialdehyde. N2-Succinyl-L-ornithine + 2-Oxoglutarate <=> N-Succinyl-L-glutamate 5-semialdehyde + L-Glutamate (R04217, EC 2.6.1.81). Catalysed by succinylornithine aminotransferase: astC (EnteroDNA1_00214).
Step 4: N-Succinyl-L-glutamate 5-semialdehyde <=> N-Succinyl-L-glutamate. N-Succinyl-L-glutamate 5-semialdehyde + NAD+ + H2O <=> N-Succinyl-L-glutamate + NADH + H+ (R05049, EC 1.2.1.71). Catalysed by succinylglutamic semialdehyde dehydrogenase: astD (EnteroDNA1_00216).
Step 5: N-Succinyl-L-glutamate <=> L-Glutamate. N-Succinyl-L-glutamate + H2O <=> L-Glutamate + Succinate (R00411, EC 3.5.1.96). Catalysed by succinylglutamate desuccinylase: astE (EnteroDNA1_00219).

Molybdenum cofactor biosynthesis, GTP => molybdenum cofactor (module M00880, partly present)
Step 1: GTP <=> (8S)-3',8-Cyclo-7,8-dihydroguanosine 5'-triphosphate. GTP + S-Adenosyl-L-methionine + Reduced acceptor <=> (8S)-3',8-Cyclo-7,8-dihydroguanosine 5'-triphosphate + 5'-Deoxyadenosine + L-Methionine + Acceptor (R09394, EC 4.1.99.22). Catalysed by GTP 3',8-cyclase: moaA (EnteroDNA1_04068).
Step 2: (8S)-3',8-Cyclo-7,8-dihydroguanosine 5'-triphosphate <=> Precursor Z. (8S)-3',8-Cyclo-7,8-dihydroguanosine 5'-triphosphate + H2O <=> Precursor Z + Diphosphate (R11372, EC 4.6.1.17). Catalysed by cyclic pyranopterin monophosphate synthase: moaC (EnteroDNA1_04070).
Step 3: Precursor Z <=> Molybdopterin. Precursor Z + 2 Thiocarboxy-[sulfur-carrier protein] <=> Molybdopterin + 2 Sulfur-carrier protein (R09395, EC 2.8.1.12). Catalysed by molybdopterin synthase catalytic subunit: moaE (EnteroDNA1_04072).
Step 4: Molybdopterin <=> Adenylated molybdopterin. ATP + Molybdopterin <=> Diphosphate + Adenylated molybdopterin (R09726, EC 2.7.7.75). Catalysed by molybdopterin adenylyltransferase: moaB (EnteroDNA1_04069); molybdopterin adenylyltransferase: mog (EnteroDNA1_03432).
Step 5: Adenylated molybdopterin <=> Molybdoenzyme molybdenum cofactor. Reaction R09735.

Pyrimidine degradation, uracil => 3-hydroxypropanoate (module M00939, partly present)
Step 1: Uracil <=> (Z)-3-Ureidoacrylate peracid. Uracil + Reduced FMN + Oxygen <=> (Z)-3-Ureidoacrylate peracid + FMN (R09936, EC 1.14.99.46). Catalysed by pyrimidine oxygenase: rutA (EnteroDNA1_00055); flavin reductase: rutF (EnteroDNA1_00050).
Step 2: (Z)-3-Ureidoacrylate peracid <=> (Z)-3-Peroxyaminoacrylate. (Z)-3-Ureidoacrylate peracid + H2O <=> (Z)-3-Peroxyaminoacrylate + Carbamate (R09947, EC 3.5.1.110). Catalysed by ureidoacrylate peracid hydrolase: rutB_1 (EnteroDNA1_00054).
Step 3: (Z)-3-Peroxyaminoacrylate <=> Aminoacrylate. Reaction R09982.
Step 4: Aminoacrylate <=> 3-Oxopropanoate. Aminoacrylate + H2O <=> 3-Oxopropanoate + Ammonia (R09983, EC 3.5.1.-). Catalysed by aminoacrylate hydrolase: rutD (EnteroDNA1_00052).
Step 5: 3-Oxopropanoate <=> 3-Hydroxypropanoate. 3-Hydroxypropanoate + NADP+ <=> 3-Oxopropanoate + NADPH + H+ (R09289, EC 1.1.1.-). Catalysed by 3-hydroxypropanoate dehydrogenase: rutE (EnteroDNA1_00051); 3-hydroxy acid dehydrogenase / malonic semialdehyde reductase: ydfG (EnteroDNA1_00449).

Methionine degradation (module M00035, partly present)
Step 1: L-Methionine <=> S-Adenosyl-L-methionine. Reaction R00177 (metK), as in step 1 of module M00034.
Step 2: S-Adenosyl-L-methionine <=> S-Adenosyl-L-homocysteine. S-Adenosyl-L-methionine + DNA cytosine <=> S-Adenosyl-L-homocysteine + 5-Methylcytosine in DNA (R04858, EC 2.1.1.37). Catalysed by DNA (cytosine-5)-methyltransferase 1: dcm (EnteroDNA1_01215).
Step 3: S-Adenosyl-L-homocysteine <=> L-Homocysteine. Reaction R00192.
Step 4: L-Serine + L-Homocysteine <=> L-Cystathionine. L-Serine + L-Homocysteine <=> L-Cystathionine + H2O (R01290, EC 4.2.1.22). Catalysed by cystathionine beta-synthase: cbs (EnteroDNA1_00291).

Guanine ribonucleotide biosynthesis, IMP => GDP,GTP (module M00050, partly present)
Step 1: IMP <=> Xanthosine 5'-phosphate. Reaction R01130.
Step 2: Xanthosine 5'-phosphate <=> GMP. ATP + Xanthosine 5'-phosphate + Ammonia <=> AMP + Diphosphate + GMP (R01230, EC 6.3.5.2). Catalysed by GMP synthase (glutamine-hydrolysing): guaA (EnteroDNA1_01635). Alternatively: ATP + Xanthosine 5'-phosphate + L-Glutamine + H2O <=> AMP + Diphosphate + GMP + L-Glutamate (R01231, EC 6.3.5.2). Catalysed by GMP synthase (glutamine-hydrolysing): guaA.
Step 3: GMP <=> GDP. Reaction R00332.
Step 4: GDP <=> GTP. ATP + GDP <=> ADP + GTP (R00330, EC 2.7.4.6). Catalysed by nucleoside-diphosphate kinase: ndk.

Polyamine biosynthesis, arginine => agmatine => putrescine => spermidine (module M00133, partly present)
Step 1: L-Arginine <=> Agmatine. L-Arginine <=> Agmatine + CO2 (R00566, EC 4.1.1.19). Catalysed by arginine decarboxylase: speA (EnteroDNA1_02031).
Step 2: Agmatine <=> Putrescine. Agmatine + H2O <=> Putrescine + Urea (R01157, EC 3.5.3.11). Catalysed by agmatinase: speB (EnteroDNA1_02030).
Step 3: New starting compound: S-Adenosyl-L-methionine <=> S-Adenosylmethioninamine. Reaction R00178 (speD), as in step 2 of module M00034.
Step 4: S-Adenosylmethioninamine + Putrescine <=> Spermidine. Reaction R01920.

C1-unit interconversion, prokaryotes (module M00140, partly present)
Step 1: Tetrahydrofolate <=> 5,10-Methylenetetrahydrofolate. 5,10-Methylenetetrahydrofolate + Glycine + H2O <=> Tetrahydrofolate + L-Serine (R00945, EC 2.1.2.1). Catalysed by glycine hydroxymethyltransferase: glyA (EnteroDNA1_01673).
Step 2: 5,10-Methylenetetrahydrofolate <=> 5,10-Methenyltetrahydrofolate. 5,10-Methylenetetrahydrofolate + NADP+ <=> 5,10-Methenyltetrahydrofolate + NADPH (R01220, EC 1.5.1.5). Catalysed by methylenetetrahydrofolate dehydrogenase (NADP+) / methenyltetrahydrofolate cyclohydrolase: folD (EnteroDNA1_03818).
Step 3: 5,10-Methenyltetrahydrofolate <=> 10-Formyltetrahydrofolate. 5,10-Methenyltetrahydrofolate + H2O <=> 10-Formyltetrahydrofolate + H+ (R01655, EC 3.5.4.9). Catalysed by methylenetetrahydrofolate dehydrogenase (NADP+) / methenyltetrahydrofolate cyclohydrolase: folD.
Step 4: 10-Formyltetrahydrofolate <=> Tetrahydrofolate. Reaction R00943.

Isoleucine biosynthesis, pyruvate => 2-oxobutanoate (module M00535, partly present)
Step 1: Pyruvate <=> (R)-2-Methylmalate. Reaction R07399.
Step 2: (R)-2-Methylmalate <=> 2-Methylmaleate. (R)-2-Methylmalate <=> 2-Methylmaleate + H2O (R03896, EC 4.2.1.35). Catalysed by 3-isopropylmalate/(R)-2-methylmalate dehydratase large subunit: leuC; 3-isopropylmalate/(R)-2-methylmalate dehydratase small subunit: leuD1.
Step 3: 2-Methylmaleate <=> D-erythro-3-Methylmalate. 2-Methylmaleate + H2O <=> D-erythro-3-Methylmalate (R03898, EC 4.2.1.35). Catalysed by 3-isopropylmalate/(R)-2-methylmalate dehydratase large subunit: leuC; 3-isopropylmalate/(R)-2-methylmalate dehydratase small subunit: leuD1.
Step 4: D-erythro-3-Methylmalate <=> 2-Oxobutanoate. 2-Oxobutanoate + CO2 + NADH + H+ <=> D-erythro-3-Methylmalate + NAD+ (R00994, EC 1.1.1.85). Catalysed by 3-isopropylmalate dehydrogenase: leuB.

Glycine cleavage system (module M00621, partly present)
Step 1: Glycine + Lipoylprotein <=> [Protein]-S8-aminomethyldihydrolipoyllysine + CO2. Reaction R03425.
Step 2: [Protein]-S8-aminomethyldihydrolipoyllysine + Tetrahydrofolate <=> Dihydrolipoylprotein + 5,10-Methylenetetrahydrofolate + Ammonia (R04125, EC 2.1.2.10). Catalysed by glycine cleavage system T protein (aminomethyltransferase): gcvT (EnteroDNA1_02011).
Step 3: Dihydrolipoylprotein <=> Lipoylprotein. Dihydrolipoylprotein + NAD+ <=> Lipoylprotein + NADH + H+ (R03815, EC 1.8.1.4). Catalysed by dihydrolipoyl dehydrogenase: lpdA.
Step 4: From the substrate of step 2: Glycine + Tetrahydrofolate <=> Ammonia + 5,10-Methylenetetrahydrofolate. Glycine + Tetrahydrofolate + NAD+ <=> 5,10-Methylenetetrahydrofolate + Ammonia + CO2 + NADH + H+ (R01221, EC 1.4.1.27). Catalysed by dihydrolipoyl dehydrogenase: lpdA; glycine cleavage system T protein (aminomethyltransferase): gcvT; glycine cleavage system H protein: gcvH (EnteroDNA1_02010).

Guanine ribonucleotide degradation, GMP => Urate (module M00959, partly present)
Step 1: GMP <=> Guanosine. GMP + H2O <=> Guanosine + Orthophosphate (R01227, EC 3.1.3.5, 3.1.3.-). Catalysed by 5'-nucleotidase: nagD (EnteroDNA1_03981); 5'/3'-nucleotidase: surE (EnteroDNA1_01897); 5'-nucleotidase / UDP-sugar diphosphatase: yfkN_1 (EnteroDNA1_03791); GMP/IMP 5'-nucleotidase: yrfG (EnteroDNA1_02446).
Step 2: Guanosine <=> Guanine. Guanosine + Orthophosphate <=> Guanine + alpha-D-Ribose 1-phosphate (R02147, EC 2.4.2.1). Catalysed by purine-nucleoside phosphorylase: deoD (EnteroDNA1_03405).
Step 3: Guanine <=> Xanthine. Guanine + H2O <=> Xanthine + Ammonia (R01676, EC 3.5.4.3). Catalysed by guanine deaminase: guaD (EnteroDNA1_00022).
Step 4: Xanthine <=> Urate. Reaction R02103 or R02107.

Serine biosynthesis, glycerate-3P => serine (module M00020, partly present)
Step 1: 3-Phospho-D-glycerate <=> 3-Phosphonooxypyruvate. Reaction R01513.
Step 2: 3-Phosphonooxypyruvate <=> O-Phospho-L-serine. O-Phospho-L-serine + 2-Oxoglutarate <=> 3-Phosphonooxypyruvate + L-Glutamate (R04173, EC 2.6.1.52). Catalysed by phosphoserine aminotransferase: serC.
Step 3: O-Phospho-L-serine <=> L-Serine. O-Phospho-L-serine + H2O <=> L-Serine + Orthophosphate (R00582, EC 3.1.3.3). Catalysed by phosphoserine phosphatase: serB (EnteroDNA1_03408).

Aerobactin biosynthesis, lysine => aerobactin (module M00918, partly present)
Step 1: L-Lysine <=> N6-Hydroxy-L-lysine. L-Lysine + Oxygen + NADPH + H+ <=> N6-Hydroxy-L-lysine + NADP+ + H2O (R00448, EC 1.14.13.59). Catalysed by lysine N6-hydroxylase: iucD (EnteroDNA1_01235).
Step 2: N6-Hydroxy-L-lysine <=> N6-Acetyl-N6-hydroxy-L-lysine. Acetyl-CoA + N6-Hydroxy-L-lysine <=> CoA + N6-Acetyl-N6-hydroxy-L-lysine (R03168, EC 2.3.1.102). Catalysed by acetyl CoA:N6-hydroxylysine acetyl transferase: iucB (EnteroDNA1_01233).
Step 3: N6-Acetyl-N6-hydroxy-L-lysine + Citrate <=> N2-Citryl-N6-acetyl-N6-hydroxy-L-lysine. Reaction R10090.
Step 4: N2-Citryl-N6-acetyl-N6-hydroxy-L-lysine <=> Aerobactin. Reaction R10091.

GDP-DDmanHep biosynthesis, sedoheptulose-7P => GDP-DDmanHep (module M01028, partly present)
Step 1: Sedoheptulose 7-phosphate <=> D-glycero-alpha-D-manno-Heptose 7-phosphate (R09769, EC 5.3.1.28). Catalysed by D-sedoheptulose 7-phosphate isomerase: gmhA.
Step 2: D-glycero-alpha-D-manno-Heptose 7-phosphate <=> D-glycero-alpha-D-manno-Heptose 1,7-bisphosphate. Reaction R09770.
Step 3: D-glycero-alpha-D-manno-Heptose 1,7-bisphosphate <=> D-glycero-alpha-D-manno-Heptose 1-phosphate. D-glycero-alpha-D-manno-Heptose 1,7-bisphosphate + H2O <=> D-glycero-alpha-D-manno-Heptose 1-phosphate + Orthophosphate (R09771, EC 3.1.3.83). Catalysed by D-glycero-D-manno-heptose 1,7-bisphosphate phosphatase: gmhB.
Step 4: D-glycero-alpha-D-manno-Heptose 1-phosphate <=> GDP-D-glycero-alpha-D-manno-heptose. Reaction R09772.

Further reactions
Acetyl-CoA <=> Malonyl-CoA. ATP + Acetyl-CoA + HCO3- <=> ADP + Orthophosphate + Malonyl-CoA (R00742, EC 6.4.1.2). Catalysed by acetyl-CoA carboxylase, biotin carboxylase subunit: accC (EnteroDNA1_02333); acetyl-CoA carboxylase carboxyl transferase subunit beta: accD (EnteroDNA1_01502); acetyl-CoA carboxylase biotin carboxyl carrier protein: accB (EnteroDNA1_02332).
3-Hydroxypropionyl-CoA <=> Propenoyl-CoA. 3-Hydroxypropionyl-CoA <=> Propenoyl-CoA + H2O (R03045, EC 4.2.1.17). Catalysed by enoyl-CoA hydratase: paaF_1; 3-hydroxyacyl-CoA dehydrogenase / enoyl-CoA hydratase / 3-hydroxybutyryl-CoA epimerase: fadJ; 3-hydroxyacyl-CoA dehydrogenase / enoyl-CoA hydratase / 3-hydroxybutyryl-CoA epimerase / enoyl-CoA isomerase: fadB.
Propenoyl-CoA <=> Propanoyl-CoA. Propanoyl-CoA + NADP+ <=> Propenoyl-CoA + NADPH + H+ (R00919, EC 1.3.1.-). Catalysed by acrylyl-CoA reductase (NADPH): acuI (EnteroDNA1_02328).
2-Hydroxymuconate <=> gamma-Oxalocrotonate (R03966, EC 5.3.2.6). Catalysed by 4-oxalocrotonate tautomerase: pptA (EnteroDNA1_00754).
Acetaldehyde <=> Acetyl-CoA. Acetaldehyde + CoA + NAD+ <=> Acetyl-CoA + NADH + H+ (R00228, EC 1.2.1.10). Catalysed by acetaldehyde dehydrogenase / alcohol dehydrogenase: adhE (EnteroDNA1_00934).
2-Hydroxy-5-methyl-cis,cis-muconate <=> 2-Oxo-5-methyl-cis-muconate (R05389, EC 5.3.2.6). Catalysed by 4-oxalocrotonate tautomerase: pptA.
2-Oxoglutarate <=> L-Glutamate. L-Glutamate + NADP+ + H2O <=> 2-Oxoglutarate + Ammonia + NADPH + H+ (R00248, EC 1.4.1.13, 1.4.1.4). Catalysed by glutamate dehydrogenase (NADP+): gdhA (EnteroDNA1_00203); glutamate synthase (NADPH) large chain: gltB (EnteroDNA1_02300); glutamate synthase (NADPH) small chain: gltD_2 (EnteroDNA1_02301).
D-Erythrose 4-phosphate + Glycerone phosphate <=> Sedoheptulose 1,7-bisphosphate. Sedoheptulose 1,7-bisphosphate <=> Glycerone phosphate + D-Erythrose 4-phosphate (R01829, EC 4.1.2.13). Catalysed by fructose-bisphosphate aldolase, class II: fbaA_1, fbaA_2; fructose-bisphosphate aldolase, class I: fbaB.
trans-Anhydromevalonate 5-phosphate <=> Isopentenyl phosphate. trans-Anhydromevalonate 5-phosphate <=> Isopentenyl phosphate + CO2 (R12895, EC 4.1.1.126). Catalysed by flavin prenyltransferase: ubiX.
Hydroxypyruvate <=> D-Glycerate. D-Glycerate + NAD+ <=> Hydroxypyruvate + NADH + H+ (R01388, EC 1.1.1.81). Catalysed by glyoxylate/hydroxypyruvate/2-ketogluconate reductase: ghrB (EnteroDNA1_02952); glyoxylate/hydroxypyruvate reductase: ghrA (EnteroDNA1_00072).
D-Glycerate <=> 2-Phospho-D-glycerate. D-Glycerate + ATP <=> 2-Phospho-D-glycerate + ADP (R08572, EC 2.7.1.165). Catalysed by glycerate 2-kinase: garK (EnteroDNA1_01923).
alpha-D-Glucose 6-phosphate <=> beta-D-Glucose 6-phosphate (R02739, EC 5.3.1.9). Catalysed by glucose-6-phosphate isomerase: pgi.
2-Phosphoglycolate <=> Glycolate. 2-Phosphoglycolate + H2O <=> Glycolate + Orthophosphate (R01334, EC 3.1.3.18). Catalysed by phosphoglycolate phosphatase: gph (EnteroDNA1_02433).
Hydroxypyruvate <=> D-Glycerate. D-Glycerate + NADP+ <=> Hydroxypyruvate + NADPH + H+ (R01392, EC 1.1.1.79, 1.1.1.81). Catalysed by glyoxylate/hydroxypyruvate/2-ketogluconate reductase: ghrB; glyoxylate/hydroxypyruvate reductase: ghrA.
Uridine <=> alpha-D-Ribose 1-phosphate. Uridine + Orthophosphate <=> Uracil + alpha-D-Ribose 1-phosphate (R01876, EC 2.4.2.3). Catalysed by uridine phosphorylase: udp (EnteroDNA1_02575).
D-Xylulose <=> D-Xylulose 5-phosphate. ATP + D-Xylulose <=> ADP + D-Xylulose 5-phosphate (R01639, EC 2.7.1.17). Catalysed by xylulokinase: xylB (EnteroDNA1_02940).
Cob(II)yrinate a,c diamide <=> Adenosyl cobyrinate a,c diamide. 2 ATP + 2 Cob(II)yrinate a,c diamide + [Reduced NADPH---hemoprotein reductase] <=> 2 Triphosphate + 2 Adenosyl cobyrinate a,c diamide + [Oxidized NADPH---hemoprotein reductase] (R12184, EC 2.5.1.17). Catalysed by cob(I)alamin adenosyltransferase: btuR (EnteroDNA1_00868).
Coproporphyrin III <=> Fe-coproporphyrin III. Fe-coproporphyrin III + 2 H+ <=> Coproporphyrin III + Fe2+ (R11329, EC 4.99.1.9). Catalysed by protoporphyrin/coproporphyrin ferrochelatase: hemH.
L-Leucine <=> 4-Methyl-2-oxopentanoate. L-Leucine + 2-Oxoglutarate <=> 4-Methyl-2-oxopentanoate + L-Glutamate (R01090, EC 2.6.1.42). Catalysed by branched-chain amino acid aminotransferase: ilvE.
Oxaloacetate <=> L-Aspartate. L-Aspartate + 2-Oxoglutarate <=> Oxaloacetate + L-Glutamate (R00355, EC 2.6.1.1). Catalysed by aspartate aminotransferase: aspC.
Pyruvate <=> L-Alanine. L-Alanine + 2-Oxoglutarate <=> Pyruvate + L-Glutamate (R00258, EC 2.6.1.2). Catalysed by alanine-synthesizing transaminase: alaA (EnteroDNA1_01471).
N-Acetyl-L-citrulline <=> L-Citrulline. N-Acetyl-L-citrulline + H2O <=> Acetate + L-Citrulline (R09107, EC 3.5.1.16). Catalysed by acetylornithine deacetylase: argE.
Indoleglycerol phosphate <=> Indole. Indoleglycerol phosphate <=> Indole + D-Glyceraldehyde 3-phosphate (R02340, EC 4.2.1.20). Catalysed by tryptophan synthase alpha chain: trpA.
Pantetheine 4'-phosphate <=> Dephospho-CoA. ATP + Pantetheine 4'-phosphate <=> Diphosphate + Dephospho-CoA (R03035, EC 2.7.7.3). Catalysed by pantetheine-phosphate adenylyltransferase: coaD (EnteroDNA1_02885).
2-Polyprenylphenol <=> 2-Polyprenyl-6-hydroxyphenol. 2-Polyprenylphenol + Prephenate + Acceptor <=> 2-Polyprenyl-6-hydroxyphenol + Phenylpyruvate + CO2 + Reduced acceptor (R13439, EC 1.97.1.15). Catalysed by 2-(all-trans-polyprenyl)phenol 6-hydroxylase (prephenate) UbiU: yhbU_3 (EnteroDNA1_02236).
5-Methoxy-2-methyl-3-(all-trans-polyprenyl)benzene-1,4-diol <=> 3-Demethylubiquinol. 5-Methoxy-2-methyl-3-(all-trans-polyprenyl)benzene-1,4-diol + Prephenate + Acceptor <=> 3-Demethylubiquinol + Phenylpyruvate + CO2 + Reduced acceptor (R13441, EC 1.97.1.15). Catalysed by 2-(all-trans-polyprenyl)phenol 6-hydroxylase (prephenate) UbiU: yhbU_3.
Acetate <=> Acetyl-CoA. ATP + Acetate + CoA <=> AMP + Diphosphate + Acetyl-CoA (R00235, EC 6.2.1.1). Catalysed by acetyl-CoA synthetase: acs (EnteroDNA1_03102).
CO2 <=> Formate. CO2 + Hydrogen <=> Formate (R12754, EC 1.17.98.5). Catalysed by formate dehydrogenase (hydrogenase) / hydrogen-dependent carbon dioxide reductase: fdhF_1 (EnteroDNA1_00276), fdhF_2 (EnteroDNA1_03106).
5,10-Methylenetetrahydrofolate <=> 5-Methyltetrahydrofolate. 5-Methyltetrahydrofolate + NAD+ <=> 5,10-Methylenetetrahydrofolate + NADH + H+ (R07168, EC 1.5.1.54). Catalysed by methylenetetrahydrofolate reductase (NADH): metF (EnteroDNA1_02657).
Cadaverine <=> 5-Aminopentanal. Cadaverine + 2-Oxoglutarate <=> 5-Aminopentanal + L-Glutamate (R12214, EC 2.6.1.82). Catalysed by putrescine aminotransferase: patA_2 (EnteroDNA1_02178).
5-Aminopentanal <=> 5-Aminopentanoate. 5-Aminopentanal + NAD+ + H2O <=> 5-Aminopentanoate + NADH + H+ (R12215, EC 1.2.1.19). Catalysed by aminobutyraldehyde dehydrogenase: prr (EnteroDNA1_00782).
IMP <=> Inosine. IMP + H2O <=> Inosine + Orthophosphate (R01126, EC 3.1.3.5, 3.1.3.-). Catalysed by 5'-nucleotidase: nagD; 5'/3'-nucleotidase: surE; 5'-nucleotidase / UDP-sugar diphosphatase: yfkN_1; GMP/IMP 5'-nucleotidase: yrfG.
AMP <=> Adenosine. AMP + H2O <=> Adenosine + Orthophosphate (R00183, EC 3.1.3.5). Catalysed by 5'-nucleotidase: nagD; 5'/3'-nucleotidase: surE; 5'-nucleotidase / UDP-sugar diphosphatase: yfkN_1.
Inosine <=> Hypoxanthine. Inosine + Orthophosphate <=> Hypoxanthine + alpha-D-Ribose 1-phosphate (R01863, EC 2.4.2.1). Catalysed by purine-nucleoside phosphorylase: deoD.
Thiamin monophosphate <=> Thiamine. Thiamin monophosphate + H2O <=> Thiamine + Orthophosphate (R02135, EC 3.1.3.1, 3.1.3.100). Catalysed by alkaline phosphatase: phoA; ribosome biogenesis GTPase / thiamine phosphate phosphatase: rsgA (EnteroDNA1_03168).
5-Hydroxyisourate <=> 5-Hydroxy-2-oxo-4-ureido-2,5-dihydro-1H-imidazole-5-carboxylate. 5-Hydroxyisourate + H2O <=> 5-Hydroxy-2-oxo-4-ureido-2,5-dihydro-1H-imidazole-5-carboxylate (R06601, EC 3.5.2.17). Catalysed by 5-hydroxyisourate hydrolase: hiuH_1 (EnteroDNA1_00021), hiuH_2 (EnteroDNA1_02840).
(S)-Allantoin <=> Allantoate. (S)-Allantoin + H2O <=> Allantoate (R02425, EC 3.5.2.5). Catalysed by allantoinase: pgdA (EnteroDNA1_00026).
S-Adenosyl-L-homocysteine <=> S-Ribosyl-L-homocysteine. S-Adenosyl-L-homocysteine + H2O <=> S-Ribosyl-L-homocysteine + Adenine (R00194, EC 3.2.2.9). Catalysed by adenosylhomocysteine nucleosidase: mtnN.
7,8-Dihydroneopterin 3'-triphosphate <=> 6-Pyruvoyltetrahydropterin. 7,8-Dihydroneopterin 3'-triphosphate <=> 6-Pyruvoyltetrahydropterin + Triphosphate (R04286, EC 4.2.3.12). Catalysed by 6-pyruvoyltetrahydropterin/6-carboxytetrahydropterin synthase: queD.
L-Serine <=> O-Acetyl-L-serine. L-Serine + Acetyl-CoA <=> O-Acetyl-L-serine + CoA (R00586, EC 2.3.1.30). Catalysed by serine O-acetyltransferase: cysE_2 (EnteroDNA1_02911).
Ammonia <=> L-Glutamine. ATP + L-Glutamate + Ammonia <=> ADP + Orthophosphate + L-Glutamine (R00253, EC 6.3.1.2). Catalysed by glutamine synthetase: glnA (EnteroDNA1_02720).
(2R)-3-Sulfolactate <=> 3-Sulfopyruvate. (2R)-3-Sulfolactate + NAD+ <=> 3-Sulfopyruvate + NADH + H+ (R07136, EC 1.1.1.37). Catalysed by malate dehydrogenase: mdh.
L-Aspartate 4-semialdehyde <=> L-2,4-Diaminobutanoate. L-Glutamate + L-Aspartate 4-semialdehyde <=> 2-Oxoglutarate + L-2,4-Diaminobutanoate (R06977, EC 2.6.1.76). Catalysed by diaminobutyrate-2-oxoglutarate transaminase: dat (EnteroDNA1_01343).
3-Oxopropanoate <=> Acetyl-CoA. 3-Oxopropanoate + CoA + NAD+ <=> Acetyl-CoA + CO2 + NADH + H+ (R00705, EC 1.2.1.18, 1.2.1.27). Catalysed by malonate-semialdehyde dehydrogenase (acetylating) / methylmalonate-semialdehyde dehydrogenase: mmsA (EnteroDNA1_01631).
3-Oxopropanoate <=> Acetyl-CoA. 3-Oxopropanoate + CoA + NADP+ <=> Acetyl-CoA + CO2 + NADPH + H+ (R00706, EC 1.2.1.18). Catalysed by malonate-semialdehyde dehydrogenase (acetylating) / methylmalonate-semialdehyde dehydrogenase: mmsA.
O-Phospho-L-homoserine <=> L-Threonine. O-Phospho-L-homoserine + H2O <=> L-Threonine + Orthophosphate (R01466, EC 4.2.3.1). Catalysed by threonine synthase: thrC (EnteroDNA1_03427).
Pantothenate <=> D-4'-Phosphopantothenate. ATP + Pantothenate <=> ADP + D-4'-Phosphopantothenate (R03018, EC 2.7.1.33). Catalysed by type I pantothenate kinase: coaA (EnteroDNA1_02970).
Reduced FMN <=> FMN. Reduced FMN + NAD+ <=> FMN + NADH + H+ (R05705, EC 1.5.1.36, 1.5.1.41). Catalysed by flavin reductase (NADH): hpaC (EnteroDNA1_03359); NAD(P)H-flavin reductase: fre (EnteroDNA1_02564).
Ascorbate <=> L-Ascorbate 6-phosphate. Protein N(pi)-phospho-L-histidine + Ascorbate <=> Protein histidine + L-Ascorbate 6-phosphate (R07671, EC 2.7.1.194). Catalysed by ascorbate PTS system EIIC component: ulaA (EnteroDNA1_01481).
L-Ribulose 5-phosphate <=> D-Xylulose 5-phosphate (R05850, EC 5.1.3.4). Catalysed by L-ribulose-5-phosphate 4-epimerase: araD (EnteroDNA1_03462).
Acetyl-CoA + Malonyl-[acyl-carrier protein] <=> Acetoacetyl-[acp]. Acetyl-CoA + Malonyl-[acyl-carrier protein] <=> Acetoacetyl-[acp] + CoA + CO2 (R10707, EC 2.3.1.180). Catalysed by 3-oxoacyl-[acyl-carrier-protein] synthase III: fabH (EnteroDNA1_00127).
Acetoacetate <=> (R)-3-Hydroxybutanoate. (R)-3-Hydroxybutanoate + NAD+ <=> Acetoacetate + NADH + H+ (R01361, EC 1.1.1.30). Catalysed by 3-hydroxybutyrate dehydrogenase: bdhA (EnteroDNA1_00255).
1-Dephospho-KDO2-lipid A <=> 1-PEtN-KDO2-lipid A. Phosphatidylethanolamine + 1-Dephospho-KDO2-lipid A <=> Diacylglycerol + 1-PEtN-KDO2-lipid A (R12202, EC 2.7.8.43). Catalysed by lipid A ethanolaminephosphotransferase: eptA (EnteroDNA1_00322).
8-Amino-7-(carboxyamino)nonanoate <=> Dethiobiotin. 8-Amino-7-(carboxyamino)nonanoate + ATP <=> Dethiobiotin + ADP + Orthophosphate (R12934, EC 6.3.3.3). Catalysed by dethiobiotin synthetase: bioD1_1, bioD1_2.
dTDP-glucose <=> dTDP-4-oxo-6-deoxy-D-glucose. dTDP-glucose <=> dTDP-4-oxo-6-deoxy-D-glucose + H2O (R06513, EC 4.2.1.46). Catalysed by dTDP-glucose 4,6-dehydratase: rfbB (EnteroDNA1_01294).
Decaprenol phosphate + UDP-N-acetyl-D-glucosamine <=> GlcNAc-pyrophosphoryldecaprenol. UDP-N-acetyl-D-glucosamine + Decaprenol phosphate <=> UMP + GlcNAc-pyrophosphoryldecaprenol (R12075, EC 2.7.8.35). Catalysed by UDP-GlcNAc:undecaprenyl-phosphate/decaprenyl-phosphate GlcNAc-1-phosphate transferase: wecA (EnteroDNA1_02615).
1D-myo-Inositol 3-phosphate <=> myo-Inositol. 1D-myo-Inositol 3-phosphate + H2O <=> myo-Inositol + Orthophosphate (R01187, EC 3.1.3.25). Catalysed by myo-inositol-1(or 4)-monophosphatase: suhB (EnteroDNA1_01667).
Glycerone <=> Glycerone phosphate. ATP + Glycerone <=> ADP + Glycerone phosphate (R01011, EC 2.7.1.29). Catalysed by glycerone kinase: dhaK (EnteroDNA1_02297).
6-Phospho-D-gluconate <=> 2-Dehydro-3-deoxy-6-phospho-D-gluconate. 6-Phospho-D-gluconate <=> 2-Dehydro-3-deoxy-6-phospho-D-gluconate + H2O (R02036, EC 4.2.1.12). Catalysed by phosphogluconate dehydratase: edd (EnteroDNA1_01092).
sn-Glycerol 3-phosphate <=> 1-Acyl-sn-glycerol 3-phosphate. sn-Glycerol 3-phosphate + Acyl-CoA <=> 1-Acyl-sn-glycerol 3-phosphate + CoA (R00851, EC 2.3.1.15). Catalysed by glycerol-3-phosphate O-acyltransferase: plsB (EnteroDNA1_03063).
(S)-1-Pyrroline-5-carboxylate <=> L-Proline. L-Proline + NAD+ <=> (S)-1-Pyrroline-5-carboxylate + NADH + H+ (R01248, EC 1.5.1.2). Catalysed by pyrroline-5-carboxylate reductase: proC.
1,6-Anhydro-N-acetyl-beta-muramate <=> N-Acetylmuramic acid 6-phosphate. ATP + 1,6-Anhydro-N-acetyl-beta-muramate + H2O <=> ADP + N-Acetylmuramic acid 6-phosphate (R12755, EC 2.7.1.170). Catalysed by anhydro-N-acetylmuramic acid kinase: anmK (EnteroDNA1_00332).
4-Aminobutanoate <=> Succinate semialdehyde. 4-Aminobutanoate + 2-Oxoglutarate <=> Succinate semialdehyde + L-Glutamate (R01648, EC 2.6.1.19). Catalysed by 4-aminobutyrate aminotransferase: puuE (EnteroDNA1_03042).
Succinate semialdehyde <=> Succinate. Succinate semialdehyde + NAD+ + H2O <=> Succinate + NADH + H+ (R00713, EC 1.2.1.16, 1.2.1.24). Catalysed by succinate-semialdehyde dehydrogenase: sad (EnteroDNA1_00612).
Succinate semialdehyde <=> Succinate. Succinate semialdehyde + NADP+ + H2O <=> Succinate + NADPH + H+ (R00714, EC 1.2.1.16). Catalysed by succinate-semialdehyde dehydrogenase: sad.
Prephenate <=> L-Arogenate. Oxaloacetate + L-Arogenate <=> L-Aspartate + Prephenate (R01731, EC 2.6.1.57). Catalysed by aromatic-amino-acid transaminase: tyrB.
alpha-D-Glucose 6-phosphate <=> D-Glucose 1-phosphate. D-Glucose 1-phosphate <=> alpha-D-Glucose 6-phosphate (R00959, EC 5.4.2.2). Catalysed by phosphoglucomutase: pgm.
Pectin <=> Pectate. Pectin + n H2O <=> n Methanol + Pectate (R02362, EC 3.1.1.11). Catalysed by pectinesterase: ybhC (EnteroDNA1_04053).
L-Arogenate <=> L-Phenylalanine. L-Arogenate <=> L-Phenylalanine + H2O + CO2 (R00691, EC 4.2.1.51). Catalysed by chorismate mutase / prephenate dehydratase: pheA.
N-Acetyl-D-glucosamine <=> N-Acetyl-D-glucosamine 6-phosphate. ATP + N-Acetyl-D-glucosamine <=> ADP + N-Acetyl-D-glucosamine 6-phosphate (R01201, EC 2.7.1.59). Catalysed by N-acetylglucosamine kinase: nagK (EnteroDNA1_00154).
L-Ornithine <=> Putrescine. L-Ornithine <=> Putrescine + CO2 (R00670, EC 4.1.1.17). Catalysed by ornithine decarboxylase: speF (EnteroDNA1_03997).
Nitrate <=> Nitrite. Nitrate + Hydroquinone <=> Nitrite + Quinone + H2O (R09497, EC 1.7.5.1). Catalysed by nitrate reductase / nitrite oxidoreductase, alpha subunit: narG; nitrate reductase / nitrite oxidoreductase, beta subunit: narH; nitrate reductase gamma subunit: narI.
UDP-N-acetyl-alpha-D-glucosamine <=> UDP-N-acetyl-D-mannosamine (R00420, EC 5.1.3.14). Catalysed by UDP-N-acetylglucosamine 2-epimerase (non-hydrolysing): wecB (EnteroDNA1_02613).
Hexadecanoic acid <=> Palmitoyl-CoA. ATP + Hexadecanoic acid + CoA <=> AMP + Palmitoyl-CoA + Diphosphate (R01280, EC 6.2.1.3). Catalysed by long-chain-fatty-acid---CoA ligase: fadD (EnteroDNA1_01046).
Ubiquinone + NADH + H+ => Ubiquinol + NAD+. Ubiquinone + NADH + H+ + 4 H+ <=> Ubiquinol + NAD+ + 4 H+ (R11945, EC 7.1.1.2). Catalysed by NADH-quinone oxidoreductase subunit A: ndhC (EnteroDNA1_01469); NADH-quinone oxidoreductase subunit B: nuoB (EnteroDNA1_01468); NADH-quinone oxidoreductase subunit E: nuoE (EnteroDNA1_01466); NADH-quinone oxidoreductase subunit F: nuoF (EnteroDNA1_01465); NADH-quinone oxidoreductase subunit H: nuoH (EnteroDNA1_01463); NADH-quinone oxidoreductase subunit I: nuoI_1 (EnteroDNA1_01462); NADH-quinone oxidoreductase subunit J: nuoJ (EnteroDNA1_01461); NADH-quinone oxidoreductase subunit K: nuoK (EnteroDNA1_01460); NADH-quinone oxidoreductase subunit L: nuoL (EnteroDNA1_01459); NADH-quinone oxidoreductase subunit M: nuoM (EnteroDNA1_01458); NADH-quinone oxidoreductase subunit N: nuoN (EnteroDNA1_01457).
D-Ribose 5-phosphate <=> 5-Phospho-alpha-D-ribose 1-diphosphate. ATP + D-Ribose 5-phosphate <=> AMP + 5-Phospho-alpha-D-ribose 1-diphosphate (R01049, EC 2.7.6.1). Catalysed by ribose-phosphate pyrophosphokinase: prs (EnteroDNA1_00974).
2-Oxoadipate <=> Glutaryl-CoA. 2-Oxoadipate + CoA + NAD+ <=> Glutaryl-CoA + CO2 + NADH + H+ (R01933, EC 1.2.1.-). Catalysed by dihydrolipoyl dehydrogenase: lpdA; 2-oxoglutarate dehydrogenase E2 component (dihydrolipoamide succinyltransferase): sucB.
Malonyl-[acyl-carrier protein] + Hexadecanoyl-[acp] <=> 3-Oxostearoyl-[acp]. Hexadecanoyl-[acp] + Malonyl-[acyl-carrier protein] <=> 3-Oxostearoyl-[acp] + Acyl-carrier protein + CO2 (R07762, EC 2.3.1.179, 2.3.1.41). Catalysed by 3-oxoacyl-[acyl-carrier-protein] synthase I: fabB, fabF_2; 3-oxoacyl-[acyl-carrier-protein] synthase II: fabF_1, fabF_3.
(2E)-Octadecenoyl-[acp] <=> Octadecanoyl-[acyl-carrier protein]. (2E)-Octadecenoyl-[acp] + NADH + H+ <=> Octadecanoyl-[acyl-carrier protein] + NAD+ (R07765, EC 1.3.1.9). Catalysed by enoyl-[acyl-carrier protein] reductase I: fabI.
